163_or_mb1_mdr_rdr_dp_mb2_lib_bz_fix (JorgeAEP/JorgeEspejel_MasterThesis): Exchange and demand reactions
Organism: an organism or community that the file does not name
302 reactions.

Boundary reactions, extracellular space, both ways: 1,2-Diacyl-sn-glycerol (dihexadecanoyl, n-C16:0); 1,2-Diacyl-sn-glycerol (dioctadecanoyl, n-C18:0); (R)-Propane-1,2-diol; (S)-Propane-1,2-diol; 1,4-alpha-D-glucan; 1 Acyl sn glycerol hexadecanoate; 1 Acyl sn glycerol octadecanoate; 1 Acyl sn glycerol nC181d9; 1 Acyl sn glycerol nC182d9d12; 2-Aminoethylphosphonate; 2-Dehydro-3-deoxy-D-gluconate; N 2 methyl 3 5 dinitrophenyl 4 methyl 3 5 dinitroaniline; 2-Oxobutanoate; 3,4-Dihydroxybenzoate; 3,4-Dihydroxy-trans-cinnamate; N N bis 3 5 dinitrotolyl amine; 3 Hydroxy 4 acetylthiobutanoic acid; 3-Methylbutanoic acid; 3-Oxoadipate; 4-Aminobutanoate; 4-Hydroxy-benzyl alcohol; 4-Hydroxybenzoate; 5-Aminopentanoate; 5-Methylcytosine; 6 acetylthiohexanoic acid; 6-Phospho-D-gluconate; L-alanine-D-glutamate-meso-2,6-diaminoheptanedioate-D-alanine; L-alanine-L-glutamate; 3 hydroxyheptanoic acid; 3 Hydroxyphenylbutanoic acid; 3 Hydroxy 7 phenylheptanoic acid; 3 Hydroxy 8 phenyloctanoic acid; Trans 4 Hydroxycinnamate; 4-aminobenzoate-glutamate; Acetate; Acetoacetate; Acetaldehyde; N-Acetyl-D-glucosamine; N-Acetyl-L-glutamate; Cis-Aconitate; R Acetoin; Adenine; Adenosine; Beta-Alanine; L-Alanine; D-Alanyl-D-alanine; L alaninylhistidine; L alaninylleucine; L alaninylthreonine; L alaninyltryptophan; Alginate 1 units of acetylated D mannuronate and 4 units ofL guluronate; Alginate 2 units of acetylated D mannuronate and 3 units ofL guluronate; Alginate 3 units of acetylated D mannuronate and 2 units ofL guluronate; Alginate 4 units of acetylated D mannuronate and one unit ofL guluronate; Alginate 5 units of D mannuronate completelly acetylated; Ampicillin; D Arabinose; Arbutin 6-phosphate; Arbutin; L-Arginine; L-Asparagine; Arsenite; Arsenate; L-Aspartate; Beta alanylL alanine; Beta alanyl beta alanine; Beta alanylL glycine; Beta alanylL leucine; Beta Alaninamide; (R)-3-Hydroxybutanoate; Butyrate (n-C4:0); Butanesulfonate; Butanesulfonate; Benzoate; Calcium; L-Carnosine; Cadmium; Cys Gly; Methanethiol; Choline; Choline sulfate; Chorismate; Trans-Cinnamate; Citrate; Chloride; Chloramphenicol; CO2; Carbon monoxide; Co2+; Coniferol; L-Carnitine; Cytosine; Copper; Hydrogen cyanide; L-Cysteine; Deoxyadenosine; 1 2 Diacyl sn glycerol nC181d9; 1 2 Diacyl sn glycerol nC182d9d12; Decanoate (n-C10:0); Dodecanoate (n-C12:0); Dimmer of D mannuronate; N,N-Dimethylglycine; Dimethyl sulfone; Enterochelin; Ethanolamine; Ethanesulfonate; Ethanesulfonate; Ethanol; Formaldehyde; Fe2+; Iron (Fe3+); Fe(III)dicitrate; Fe(III)hydroxamate; Fe(III)hydoxamate, unloaded; Ferrypyoverdine P putida KT2440 specific; Fe-enterobactin; Formate; Formamide; D-Fructose; L-fuculose; Sn-Glycero-3-phosphocholine; Glycerophosphoglycerol; Glycerophosphoserine; D-Galactarate; D-Galactonate; D-Galacturonate; D-Glucosamine; D-Glucose; D-Gluconate; D-Glucarate; D-Glucuronate; L-Glutamine; L-Glutamate; Glycine; D-Glyceraldehyde; Glycine betaine; Glycerol 2-phosphate; Glycerol 3-phosphate; (R)-Glycerate; Glycerol; Glycolate; Glycol; L glycinylglutamine; L glycinylglutamate; Glycylglycine; L Glycinylmethionine; Glycylphenylalanine; L glycinylserine; Guanosine; Reduced glutathione.
Boundary reactions, extracellular space, both ways: Guanine; Hydrogen; Hydrogen peroxide; H2O; Hydrogen sulfide; H+; Hexadecanoate (n-C16:0); Hexadecenoate (n-C16:1); Hexanesulfonate; L-Histidine; L histidinylglycine; L histidinylhistidine; L-Homoserine; Heptanoate; Hexanoate (n-C6:0); Hypoxanthine; Isocitrate; Indole 3 acetaldehyde; L-Isoleucine; Indole 3 acetate; Indole; Myo-Inositol; Inosine; Isethionic acid; Iron bound extracellular staphyloferrin A; Iron bound extracellular staphyloferrin B; Isethionate; Potassium; D-Lactate; L-Lactate; Lactose; L-Leucine; Leucylleucine; Linoleic acid (all cis C18:2) n-6; D-Lysine; L-Lysine; M-Xylene; L-Malate; Maltose; Maltoheptaose; Maltohexaose; Maltotriose; Maltotetraose; D-Mannose; D Mannuronate; Melibiose; Methanol; D-Methionine; L-Methionine; L Methionine S oxide; Magnesium; Manganese; Molybdate; Methanesulfonate; Nitrous oxide; Sodium; Ammonium; Nickel; Nitrite; Nitrate; Nitric oxide; Nonanoate; Novobiocin; O2; Oxaloacetate; Octadecanoate (n-C18:0); Octadecenoate (n-C18:1); Octanoate (n-C8:0); D-Ornithine; Ornithine; Orotate; Oxalate; P-methyltoluene; Phenylacetic acid; Phenylacetaldehyde; Phenylethyl alcohol; Phenethylamine; Pentanesulfonate; L-Phenylalanine; 10 Phenyldecanoic acid; 7 Phenylheptanoic acid; 6 Phenylhexanoic acid; Protoheme; 9 Phenylnonanoic acid; 8 Phenyloctanoic acid; 5 phenylvaleric acid; Phosphate; (R)-Pantothenate; Propionate (n-C3:0); Propanal; Diphosphate; Beta 1 4 glycosidic 1 beta D mannuronic 4L guluronic acid; Beta 1 4 glycosidic 2 beta D mannuronic 3L guluronic acid; Beta 1 4 glycosidic 3 beta D mannuronic 2L guluronic acid; Beta 1 4 glycosidic 4 beta D mannuronic 1L guluronic acid; Prealginate KT2440 beta 1 4 linked copolymers of bL guluronic acid 5 units; L-Proline; L-Prolinylglycine; Pentanoate; Putrescine; Petroselaidic acid; Pyridoxine; Pyoverdine P putida specific; Pyruvate; D-Ribose; Salmochelin-S4; Salmochelin-S4-Fe-III; Selenate; L-Serine; Siroheme; Shikimate; Selenite; Sulfite; Sulfate; Spermidine; Staphyloferrin A; Staphyloferrin B; Sucrose; Sulfoacetate; Sulfoacetate; Triacylglycerol hexadecanoate; Triacylglycerol octadecanoate; Triacylglycerol nC181d9; Triacylglycerol nC182d9d12; Taurine; Thiocyanate; L-Threonine; Thymine; Trimmer of D mannuronate; 2 4 6 Trinitrotoluene; Toluene; Trehalose; L-Tryptophan; Thiosulfate; Tetradecanoate (n-C14:0); Tetradecenoate (n-C14:1); Tetracycline; L-Tyrosine; Uracil; Urea; Uridine; Vaccenic acid; D Valine; L-Valine; Vanillate; Xanthine; Xanthosine; D-Xylose; Zinc.
Boundary reactions, cytosol, leaves the system: 2-Octaprenyl-6-hydroxyphenol; Molybdate; Siroheme.